Pathway: Lysine biosynthesis - Streptococcus pyogenes HSC5 (serotype M14)
KEGG pathway spyh00300
Organism: Streptococcus pyogenes HSC5 (serotype M14) (Prokaryotes > Bacteria > Bacilli > Streptococcus)
Projected from a reference pathway through KEGG orthologs, so not all of it need apply to this organism.
Only part of this genome's gene assignments is listed here.
Class: Metabolism > Amino acid metabolism

[Reactions]
- UDP-N-acetylmuramoyl-L-alanyl-gamma-D-glutamyl-meso-2,6-diaminopimelate => UDP-N-acetylmuramoyl-L-alanyl-D-glutamyl-6-carboxy-L-lysyl-D-alanyl-D-alanine. ATP + UDP-N-acetylmuramoyl-L-alanyl-gamma-D-glutamyl-meso-2,6-diaminopimelate + D-Alanyl-D-alanine <=> ADP + Orthophosphate + UDP-N-acetylmuramoyl-L-alanyl-D-glutamyl-6-carboxy-L-lysyl-D-alanyl-D-alanine (R04617, EC 6.3.2.10). Catalysed by UDP-N-acetylmuramoyl-tripeptide--D-alanyl-D-alanine ligase: L897_05750.
